One subsystem of ModelinRefCondition_udpgal_c (bgoli/cbmpy-dev), a genome-scale metabolic model of an organism or community that the file does not name: 14 reactions.
The model file names no subsystems; reactions are grouped by the subsystem or pathway that their identifiers have in BiGG, VMH, KEGG or MetaCyc, so a group may be only a fragment of its pathway.

1. 3-isopropylmalate dehydrogenase reversible, EC 1.1.1.85
   NAD+ + 3-Carboxy-2-hydroxy-4-methylpentanoate → H+ + NADH + 3-Carboxy-4-methyl-2-oxopentanoate  (cytosol)

2. 2-Oxo-4-methyl-3-carboxypentanoate decarboxylation, EC 1.1.1.85
   H+ + 3-Carboxy-4-methyl-2-oxopentanoate → CO2 + 4-Methyl-2-oxopentanoate  (cytosol)

3. leucine transaminase (irreversible), EC 2.6.1.42, 2.6.1.6, 2.6.1.67
   L-Glutamate + 4-Methyl-2-oxopentanoate → 2-Oxoglutarate + L-Leucine  (cytosol)

4. valine transaminase, EC 2.6.1.42, 2.6.1.6
   2-Oxoglutarate + L-Valine ⇌ L-Glutamate + 3-Methyl-2-oxobutanoate  (cytosol)

5. 2-isopropylmalate synthase, EC 2.3.3.13
   H2O + Acetyl-CoA + 3-Methyl-2-oxobutanoate → H+ + CoA + 3-Carboxy-3-hydroxy-4-methylpentanoate  (cytosol)

6. 2-isopropylmalate hydratase, EC 4.2.1.33
   H2O + 2-Isopropylmaleate ⇌ 3-Carboxy-3-hydroxy-4-methylpentanoate  (cytosol)

7. leucine transaminase, EC 2.6.1.42, 2.6.1.6, 2.6.1.67
   2-Oxoglutarate + L-Leucine ⇌ L-Glutamate + 4-Methyl-2-oxopentanoate  (cytosol)

8. isoleucine transaminase, EC 2.6.1.42
   2-Oxoglutarate + L-Isoleucine ⇌ L-Glutamate + (S)-3-Methyl-2-oxopentanoate  (cytosol)

9. Dihydroxy-acid dehydratase (2,3-dihydroxy-3-methylpentanoate), EC 4.2.1.9
   (R)-2,3-Dihydroxy-3-methylpentanoate → H2O + (S)-3-Methyl-2-oxopentanoate  (cytosol)

10. acetolactate synthase, EC 2.2.1.6
   H+ + 2 Pyruvate → CO2 + (S)-2-Acetolactate  (cytosol)

11. L-threonine deaminase, EC 4.3.1.19
   L-Threonine → Ammonium + 2-Oxobutanoate  (cytosol)

12. 2-aceto-2-hydroxybutanoate synthase, EC 2.2.1.6
   H+ + Pyruvate + 2-Oxobutanoate → CO2 + (S)-2-Aceto-2-hydroxybutanoate  (cytosol)

13. 3-isopropylmalate dehydratase, EC 4.2.1.33
   3-Carboxy-2-hydroxy-4-methylpentanoate ⇌ H2O + 2-Isopropylmaleate  (cytosol)

14. dihydroxy-acid dehydratase (2,3-dihydroxy-3-methylbutanoate), EC 4.2.1.9
   (R)-2,3-Dihydroxy-3-methylbutanoate → H2O + 3-Methyl-2-oxobutanoate  (cytosol)

Subsystem: Valine, leucine, and isoleucine metabolism